Biotin metabolism in Clostridiales bacterium mt11
Subsystem of AGORA2 Clostridiales bacterium mt11, a genome-scale metabolic model of Clostridiales bacterium mt11, version 2.01. It holds 3 reactions and 1 gene.

- Biotinyl-5-AMP + Diphosphate -> ATP + Biotin + proton in the cytosol. biotin-[acetyl-CoA-carboxylase] ligase, irreversible (EC 6.2.1.11, 6.3.4.9, 6.3.4.10, 6.3.4.11, 6.3.4.15), encoded by BN2005_RS01310. MetaNetX MNXR934.
- Apocarboxylase (Lys residue) + Biotinyl-5-AMP -> AMP + Holocarboxylase (biotin covalent bound to Lys residue of apoC) + proton in the cytosol. Holocarboxylase Synthestase (Biotin Protein Ligase), encoded by BN2005_RS01310. MetaNetX MNXR96332.
- Holocarboxylase (biotin covalent bound to Lys residue of apoC) + ATP + Bicarbonate -> ADP + Carboxybiotin-carboxyl-carrier protein + proton + hydrogenphosphate in the cytosol. biotin-carboxyl-carrier-protein:carbon-dioxide ligase (ADP-forming), encoded by BN2005_RS01310.